Folate biosynthesis in Corynebacterium ureicelerivorans
Subsystem of 401472.3 (emmamglass/ProbioticsAndWomensHealth), a genome-scale metabolic model of Corynebacterium ureicelerivorans. It holds 12 reactions and 16 genes.
The model file names no subsystems; reactions are grouped by the subsystem or pathway that their identifiers have in BiGG, VMH, KEGG or MetaCyc, so a group may be only a fragment of its pathway.
The model names genes by KEGG entries, such as rha:RHA1_ro06665. These are probably homologs, not this organism's own genes.

- L-Glutamine + Chorismate <=> L-Glutamate + ADC in the cytosol. Aminodeoxychorismate Synthase (EC 2.6.1.85), encoded by rha:RHA1_ro06665 or acry:AC20117_02905 or cvt:B843_01220 or cuv:CUREI_07675.
- ATP + L-Glutamate + Dihydropteroate => ADP + Phosphate + H+ + Dihydrofolate in the cytosol. 7,8-dihydrofolate synthetase (EC 6.3.2.12, 6.3.2.17), encoded by cuv:CUREI_08870 or cnk:EG343_14260.
- ADC => ABEE + Pyruvate + H+ in the cytosol. Aminodeoxychorismate Lyase (EC 4.1.3.38), encoded by cuv:CUREI_09510.
- ABEE + 2-Amino-4-hydroxy-6-hydroxymethyl-7-8-dihydropteridinediphosphate => Dihydropteroate + PPi in the cytosol. (2-amino-4-hydroxy-7,8-dihydropteridin-6-yl)methyl-diphosphate:4-aminobenzoate 2-amino-4-hydroxydihydropteridine-6-methenyltransferase (EC 2.5.1.15), encoded by cuv:CUREI_09795 or cuv:CUREI_04705.
- ABEE + 6-hydroxymethyl dihydropterin <=> H2O + Dihydropteroate in the cytosol. 2-Amino-4-hydroxy-6-hydroxymethyl-7,8-dihydropteridine:4- (EC 2.5.1.15), encoded by cuv:CUREI_09795 or cuv:CUREI_04705.
- H2O + GTP => Formamidopyrimidine nucleoside triphosphate + H+ in the cytosol. Gtp 8,9-Hydrolase (EC 3.5.4.16), encoded by cuv:CUREI_09800 or leq:BCB68_00525.
- H2O + Formamidopyrimidine nucleoside triphosphate <=> 2,5-Diaminopyrimidine nucleoside triphosphate + Formate + H+ in the cytosol. Formamidopyrimidine Nucleoside Triphosphate Amidohydrolase (EC 3.5.4.16), encoded by cuv:CUREI_09800 or leq:BCB68_00525.
- 2,5-Diaminopyrimidine nucleoside triphosphate <=> 2,5-Diamino-6-(5'-triphosphoryl-3',4'-trihydroxy-2'-oxopentyl)- amino-4-oxopyrimidine in the cytosol. 2,5-Diaminopyrimidine Nucleoside Triphosphate Mutase (EC 3.5.4.16), encoded by cuv:CUREI_09800 or leq:BCB68_00525.
- 2,5-Diamino-6-(5'-triphosphoryl-3',4'-trihydroxy-2'-oxopentyl)- amino-4-oxopyrimidine => 7,8-Dihydroneopterin 3'-triphosphate + H2O in the cytosol. 2-Amino-4-Hydroxy-6-(Erythro-1,2,3-Trihydroxypropyl) Dihydropteridine Triphosphate Hydrolase (EC 3.5.4.16), encoded by cuv:CUREI_09800 or leq:BCB68_00525.
- 3 H2O + 7,8-Dihydroneopterin 3'-triphosphate => 3 Phosphate + 2 H+ + Dihydroneopterin in the cytosol. 2-Amino-4-Hydroxy-6-(Erythro-1,2,3-Trihydroxypropyl) Dihydropteridine Triphosphate Phosphohydrolase (Alkaline Optimum) (EC 3.1.3.1), encoded by llm:llmg_1854 or cuv:CUREI_00555 or cgv:CGLAU_00795.
- Dihydroneopterin <=> Glycolaldehyde + 6-hydroxymethyl dihydropterin in the cytosol. Dihydroneopterin Aldolase (EC 4.1.2.25), encoded by cuv:CUREI_09790.
- ATP + 6-hydroxymethyl dihydropterin <=> 2-Amino-4-hydroxy-6-hydroxymethyl-7-8-dihydropteridinediphosphate + AMP + 2 H+ in the cytosol. 2-amino-4-hydroxy-6-hydroxymethyldihydropteridine diphosphokinase (EC 2.7.6.3), encoded by cuv:CUREI_09785.

Genes: rha:RHA1_ro06665, acry:AC20117_02905, cvt:B843_01220, cuv:CUREI_07675, cuv:CUREI_09790, cuv:CUREI_09510, cuv:CUREI_09800, leq:BCB68_00525, cuv:CUREI_09785, cuv:CUREI_09795, cuv:CUREI_04705, cuv:CUREI_08870, cnk:EG343_14260, llm:llmg_1854, cuv:CUREI_00555, cgv:CGLAU_00795